One subsystem of SRR9222460.asm1 (Gibbons-Lab/2021_microbiome_course_data), a genome-scale metabolic model of an organism or community that the file does not name: 5 reactions and 4 genes.
The model file names no subsystems; reactions are grouped by the subsystem or pathway that their identifiers have in BiGG, VMH, KEGG or MetaCyc, so a group may be only a fragment of its pathway.

1. 1,3-propanediol dehydrogenase, EC 1.1.1.202
   3-Hydroxypropanal + H+ + NADH ⇌ 1,3-Propanediol + NAD+  (cytosol)
   Genes: k141_146_84

2. Inositol 2-dehydrogenase, EC 1.1.1.18
   Myo-Inositol + NAD+ → 2-Inosose + H+ + NADH  (cytosol)
   Genes: k141_68_27

3. 3-oxoacid CoA-transferase (Succinyl-CoA: acetoacetate), EC 2.8.3.5
   Acetoacetate + Succinyl-CoA ⇌ Acetoacetyl-CoA + Succinate  (cytosol)
   Genes: k141_122_302

4. Pyruvate,phosphate dikinase., EC 2.7.9.1
   ATP + Phosphate + Pyruvate → AMP + H+ + Phosphoenolpyruvate + Diphosphate  (cytosol)
   Genes: k141_109_28

5. Vinylacetyl-CoA Delta-isomerase, EC 5.3.3.3
   Vinylacetyl-CoA ⇌ Crotonoyl-CoA  (cytosol)

Subsystem: Central Metabolism